ecModel (SysBioChalmers/EnzymeConstrained_humanModels): Nicotinate and nicotinamide metabolism
Organism: Homo sapiens
33 reactions and 47 genes.
The model file names no subsystems; reactions are grouped by the subsystem or pathway that their identifiers have in BiGG, VMH, KEGG or MetaCyc, so a group may be only a fragment of its pathway.

- isocitrate + NADP+ -> pmet_HMR_0712 in the peroxisome. (arm), encoded by IDH1 or IDH2.
- 2 ferricytochrome B5 + H+ + NADH -> pmet_HMR_3992 in the cytosol. (arm), encoded by CYB5R4 or CYB5R3 or CYB5R1 or CYB5R2 or CYB5R5.
- 3-hydroxyanthranilate [cytosol] + O2 [cytosol] + 1.11111e-05 prot_P46952 [extracellular] -> 2-amino-3-carboxymuconate semialdehyde [cytosol]. (No1), encoded by HAAO.
- deamido-NAD + H2O -> pmet_HMR_4255 in the cytosol. (arm), encoded by NUDT12 or ENPP3 or ENPP1.
- ATP [cytosol] + deamido-NAD [cytosol] + glutamine [cytosol] + H2O [cytosol] + 9.57854e-05 prot_Q6IA69 [extracellular] -> AMP [cytosol] + glutamate [cytosol] + NAD+ [cytosol] + PPi [cytosol]. (No1), encoded by NADSYN1.
- ATP [cytosol] + deamido-NAD [cytosol] + NH3 [cytosol] + 9.57854e-05 prot_Q6IA69 [extracellular] -> AMP [cytosol] + NAD+ [cytosol] + PPi [cytosol]. (No1), encoded by NADSYN1.
- H2O [cytosol] + NAD+ [cytosol] + 1.66334 prot_Q9BQG2 [extracellular] -> AMP [cytosol] + H+ [cytosol] + nicotinamide D-ribonucleotide [cytosol]. (No1), encoded by NUDT12.
- nicotinamide D-ribonucleotide [cytosol] + PPi [cytosol] + 0.00641519 prot_P43490 [extracellular] -> nicotinamide [cytosol] + PRPP [cytosol]. (No1), encoded by NAMPT.
- H+ [cytosol] + nicotinamide [cytosol] + SAM [cytosol] + 0.000272331 prot_P40261 [extracellular] -> 1-methylnicotinamide [cytosol] + SAH [cytosol]. (No1), encoded by NNMT.
- H+ [cytosol] + nicotinamide [cytosol] + ribose-1-phosphate [cytosol] + 2.52525e-06 prot_P00491 [extracellular] -> nicotinamide ribonucleoside [cytosol] + Pi [cytosol]. (No1), encoded by PNP.
- ATP + nicotinamide ribonucleoside -> pmet_HMR_4265 in the cytosol. (arm), encoded by NMRK2 or NMRK1.
- nicotinamide ribonucleoside [cytosol] + Pi [cytosol] + 2.52525e-06 prot_P00491 [extracellular] -> H+ [cytosol] + nicotinamide [cytosol] + ribose-1-phosphate [cytosol]. (reversible) (No1), encoded by PNP.
- nicotinamide [cytosol] + PRPP [cytosol] + 0.0362161 prot_P43490 [extracellular] -> nicotinamide D-ribonucleotide [cytosol] + PPi [cytosol]. (reversible) (No1), encoded by NAMPT.
- H+ + H2O + nicotinamide D-ribonucleotide -> pmet_HMR_4264 in the cytosol. (arm), encoded by ACP3 or NT5C2 or NT5C1A or NT5C3A or NT5C or NT5E or NT5C3B or NT5C1B or NT5M.
- H+ [cytosol] + PRPP [cytosol] + quinolinate [cytosol] + 0.00108932 prot_Q15274 [extracellular] -> CO2 [cytosol] + nicotinate ribonucleotide [cytosol] + PPi [cytosol]. (No1), encoded by QPRT.
- H2O + nicotinate ribonucleotide -> pmet_HMR_4252 in the cytosol. (arm), encoded by ACP3 or NT5C2 or NT5C1A or NT5C3A or NT5C or NT5E or NT5C3B or RBAK or NT5C1B or NT5M.
- ATP + nicotinate ribonucleotide -> pmet_HMR_4257 in the cytosol. (arm), encoded by NMNAT2 or NMNAT3 or NMNAT1.
- nicotinate ribonucleotide [cytosol] + PPi [cytosol] + 0.000771605 prot_Q6XQN6 [extracellular] -> H+ [cytosol] + nicotinate [cytosol] + PRPP [cytosol]. (reversible) (No1), encoded by NAPRT.
- H+ [cytosol] + nicotinate [cytosol] + PRPP [cytosol] + 0.00111111 prot_Q6XQN6 [extracellular] -> nicotinate ribonucleotide [cytosol] + PPi [cytosol]. (No1), encoded by NAPRT.
- ATP + NAD+ -> pmet_HMR_4269 in the cytosol. (arm), encoded by NADK or NADK2.
- H2O + NADP+ -> pmet_HMR_4270 in the cytosol. (arm), encoded by ACP3 or ACP5 or ACP4 or ACP1 or PXYLP1 or ACP6 or ACP7.
- nicotinate D-ribonucleoside [cytosol] + Pi [cytosol] + 2.52525e-06 prot_P00491 [extracellular] -> H+ [cytosol] + nicotinate [cytosol] + ribose-1-phosphate [cytosol]. (No1), encoded by PNP.
- H2O + NAD+ -> pmet_HMR_7142 in the extracellular. (arm), encoded by CD38 or BST1.
- H2O + NAD+ -> pmet_HMR_7143 in the cytosol. (arm), encoded by CD38 or BST1.
- L-arginine + NAD+ -> pmet_HMR_7623 in the cytosol. (arm), encoded by SIRT6 or ART4 or ART1 or ART3 or ART5.
- L-arginine + NAD+ -> pmet_HMR_7625 in the cytosol. (arm), encoded by SIRT6 or ART4 or ART1 or ART3 or ART5.
- H2O + NADP+ -> pmet_HMR_7627 in the cytosol. (arm), encoded by CD38 or BST1.
- H2O + NADP+ -> pmet_HMR_8788 in the extracellular. (arm), encoded by CD38 or BST1.
- 2 ferrocytochrome B5 + NAD+ -> pmet_HMR_3992_REV in the cytosol. (reversible) (arm), encoded by CYB5R4 or CYB5R3 or CYB5R1 or CYB5R2 or CYB5R5.
- deamido-NAD + PPi -> pmet_HMR_4257_REV in the cytosol. (reversible) (arm), encoded by NMNAT2 or NMNAT3 or NMNAT1.
- ATP [nucleus] + nicotinate ribonucleotide [nucleus] + 5.15358e-06 prot_Q9HAN9 [extracellular] -> deamido-NAD [nucleus] + PPi [nucleus]. (No1), encoded by NMNAT1.
- ATP [nucleus] + deamido-NAD [nucleus] + NH3 [nucleus] + 9.57854e-05 prot_Q6IA69 [extracellular] -> AMP [nucleus] + NAD+ [nucleus] + PPi [nucleus]. (No1), encoded by NADSYN1.
- deamido-NAD [nucleus] + PPi [nucleus] + 5.15358e-06 prot_Q9HAN9 [extracellular] -> ATP [nucleus] + nicotinate ribonucleotide [nucleus]. (reversible) (No1), encoded by NMNAT1.

Genes: IDH1, IDH2, CYB5R4, CYB5R3, CYB5R1, CYB5R2, CYB5R5, HAAO, QPRT, ACP3, NT5C2, NT5C1A, NT5C3A, NT5C, NT5E, NT5C3B, RBAK, NT5C1B, NT5M, NAPRT, NUDT12, ENPP3, ENPP1, NMNAT2, NMNAT3, NMNAT1, NADSYN1, NAMPT, NMRK2, NMRK1, NADK, NADK2, ACP5, ACP4, ACP1, PXYLP1, ACP6, ACP7, PNP, CD38, BST1, SIRT6, ART4, ART1, ART3, ART5, NNMT